Cardiolipin Biosynthesis CL(22:5(7Z,10Z,13Z,16Z,19Z)/18:0/22:6(4Z,7Z,10Z,13Z,16Z,19Z)/16:0) (SMP0239222)

Organism: Homo sapiens
Category: Metabolite Pathway / Metabolic

Reactions among these elements
1. Dihydroxyacetone phosphate + NADH => Glycerol 3-phosphate + NAD; catalyst: Glycerol-3-phosphate dehydrogenase [NAD(+)], cytoplasmic (GPD1)
2. Clupanodonoyl-CoA + Glycerol 3-phosphate => Coenzyme A + LysoPA(22:5(7Z,10Z,13Z,16Z,19Z)/0:0); catalyst: Glycerol-3-phosphate acyltransferase (GPAM)
3. LysoPA(22:5(7Z,10Z,13Z,16Z,19Z)/0:0) + Stearoyl-CoA => PA(22:5(7Z,10Z,13Z,16Z,19Z)/18:0) + Coenzyme A; catalyst: 1-Acyl-sn-glycerol-3-phosphate acyltransferase epsilon (AGPAT5)
4. Cytidine triphosphate + PA(22:5(7Z,10Z,13Z,16Z,19Z)/18:0) => Pyrophosphate + CDP-DG(22:5(7Z,10Z,13Z,16Z,19Z)/18:0); catalyst: Phosphatidate cytidylyltransferase 2 (CDS2)
5. CDP-DG(22:5(7Z,10Z,13Z,16Z,19Z)/18:0) + Glycerol 3-phosphate => PGP(22:5(7Z,10Z,13Z,16Z,19Z)/18:0) + Cytidine monophosphate; catalyst: CDP-diacylglycerol--glycerol-3-phosphate 3-phosphatidyltransferase, mitochondrial (PGS1)

Proteins
Glycerol-3-phosphate dehydrogenase [NAD(+)], cytoplasmic (GPD1, P21695); 1-Acyl-sn-glycerol-3-phosphate acyltransferase epsilon (AGPAT5, Q9NUQ2); Phosphatidate cytidylyltransferase 2 (CDS2, O95674); CDP-diacylglycerol--glycerol-3-phosphate 3-phosphatidyltransferase, mitochondrial (PGS1, Q32NB8); Phosphatidylglycerophosphatase and protein-tyrosine phosphatase 1 (PTPMT1, Q8WUK0); Cardiolipin synthase (CRLS1, Q9UJA2); Glycerol-3-phosphate acyltransferase

Genes in the diagram
GPAM

Metabolites
CDP-DG(22:5(7Z,10Z,13Z,16Z,19Z)/18:0); CDP-DG(22:6(4Z,7Z,10Z,13Z,16Z,19Z)/16:0); Clupanodonoyl-CoA; Coenzyme A; Cytidine monophosphate; Cytidine triphosphate; Dihydroxyacetone phosphate; Glycerol 3-phosphate; Hydrogen Ion; LysoPA(22:5(7Z,10Z,13Z,16Z,19Z)/0:0); NAD; NADH; PA(22:5(7Z,10Z,13Z,16Z,19Z)/18:0); PG(16:0/16:0); PGP(22:5(7Z,10Z,13Z,16Z,19Z)/18:0); Phosphate; Pyrophosphate; Stearoyl-CoA; Water

Description
Cardiolipin (CL) is an important component of the inner mitochondrial membrane where it constitutes about 20% of the total lipid composition. It is essential for the optimal function of numerous enzymes that are involved in mitochondrial energy metabolism (Wikipedia). Cardiolipin biosynthesis occurs mainly in the mitochondria, but there also exists an alternative synthesis route for CDP-diacylglycerol that takes place in the endoplasmic reticulum. This second route may supplement this pathway. All membrane-localized enzymes are coloured dark green in the image. First, dihydroxyacetone phosphate (or glycerone phosphate) from glycolysis is used by the cytosolic enzyme glycerol-3-phosphate dehydrogenase [NAD(+)] to synthesize sn-glycerol 3-phosphate. Second, the mitochondrial outer membrane enzyme glycerol-3-phosphate acyltransferase esterifies an acyl-group to the sn-1 position of sn-glycerol 3-phosphate to form 1-acyl-sn-glycerol 3-phosphate (lysophosphatidic acid or LPA). Third, the enzyme 1-acyl-sn-glycerol-3-phosphate acyltransferase converts LPA into phosphatidic acid (PA or 1,2-diacyl-sn-glycerol 3-phosphate) by esterifying an acyl-group to the sn-2 position of the glycerol backbone. PA is then transferred to the inner mitochondrial membrane to continue cardiolipin synthesis. Fourth, magnesium-dependent phosphatidate cytidylyltransferase catalyzes the conversion of PA into CDP-diacylglycerol. Fifth, CDP-diacylglycerol--glycerol-3-phosphate 3-phosphatidyltransferase synthesizes phosphatidylglycerophosphate (PGP). Sixth, phosphatidylglycerophosphatase and protein-tyrosine phosphatase dephosphorylates PGP to form phosphatidylglycerol (PG). Last, cardiolipin synthase catalyzes the synthesis of cardiolipin by transferring a phosphatidyl group from a second CDP-diacylglycerol to PG. It requires a divalent metal cation cofactor.

References
PMID 16678169, PMID 21173190, PMID 22409430, PMID 16460752, PMID 24549054, PMID 7772607, PMID 14702039, PMID 17974005